A KEGG organism pathway
Organism: Chlamydia trachomatis L2b/8200/07 (Prokaryotes > Bacteria > Chlamydiota > Chlamydia)
Projected from a reference pathway through KEGG orthologs, so not all of it need apply to this organism.

[Reaction sequence 1]
1) beta-D-Glucose 6-phosphate <=> D-Glucono-1,5-lactone 6-phosphate. beta-D-Glucose 6-phosphate + NADP+ <=> D-Glucono-1,5-lactone 6-phosphate + NADPH + H+ (R02736, EC 1.1.1.363, 1.1.1.49). Catalysed by glucose-6-phosphate 1-dehydrogenase: L2B8200_00186. Alternatively: beta-D-Glucose 6-phosphate + NAD+ <=> D-Glucono-1,5-lactone 6-phosphate + NADH + H+ (R10907, EC 1.1.1.363). Catalysed by glucose-6-phosphate 1-dehydrogenase: L2B8200_00186.
2) D-Glucono-1,5-lactone 6-phosphate <=> 6-Phospho-D-gluconate. D-Glucono-1,5-lactone 6-phosphate + H2O <=> 6-Phospho-D-gluconate (R02035, EC 3.1.1.31). Catalysed by 6-phosphogluconolactonase: L2B8200_00187.
3) 6-Phospho-D-gluconate <=> D-Ribulose 5-phosphate. 6-Phospho-D-gluconate + NADP+ <=> D-Ribulose 5-phosphate + CO2 + NADPH + H+ (R01528, EC 1.1.1.44). Catalysed by 6-phosphogluconate dehydrogenase: L2B8200_00066. Alternatively: 6-Phospho-D-gluconate + NAD+ <=> D-Ribulose 5-phosphate + CO2 + NADH + H+ (R10221, EC 1.1.1.343). Catalysed by 6-phosphogluconate dehydrogenase: L2B8200_00066.
4) D-Ribulose 5-phosphate <=> D-Xylulose 5-phosphate (R01529, EC 5.1.3.1). Catalysed by ribulose-phosphate 3-epimerase: L2B8200_00123.
5) From the product of step 3: D-Ribulose 5-phosphate <=> D-Ribose 5-phosphate. D-Ribose 5-phosphate <=> D-Ribulose 5-phosphate (R01056, EC 5.3.1.6). Catalysed by ribose 5-phosphate isomerase A: L2B8200_00216.
6) D-Ribose 5-phosphate + D-Xylulose 5-phosphate <=> Sedoheptulose 7-phosphate + D-Glyceraldehyde 3-phosphate. Sedoheptulose 7-phosphate + D-Glyceraldehyde 3-phosphate <=> D-Ribose 5-phosphate + D-Xylulose 5-phosphate (R01641, EC 2.2.1.1). Catalysed by transketolase: L2B8200_00797.
7) Sedoheptulose 7-phosphate + D-Glyceraldehyde 3-phosphate <=> D-Erythrose 4-phosphate + D-Fructose 6-phosphate (R08575, EC 2.2.1.2). Catalysed by transaldolase: L2B8200_00318.
8) D-Erythrose 4-phosphate + D-Xylulose 5-phosphate <=> D-Fructose 6-phosphate + D-Glyceraldehyde 3-phosphate. D-Fructose 6-phosphate + D-Glyceraldehyde 3-phosphate <=> D-Erythrose 4-phosphate + D-Xylulose 5-phosphate (R01067, EC 2.2.1.1). Catalysed by transketolase: L2B8200_00797.
9) D-Fructose 6-phosphate <=> alpha-D-Glucose 6-phosphate. alpha-D-Glucose 6-phosphate <=> D-Fructose 6-phosphate (R13199, EC 5.3.1.9). Catalysed by glucose-6-phosphate isomerase: L2B8200_00391.
10) alpha-D-Glucose 6-phosphate <=> beta-D-Glucose 6-phosphate (R02739, EC 5.3.1.9). Catalysed by glucose-6-phosphate isomerase: L2B8200_00391.

[Reaction sequence 2 (genes listed for only part of it)]
1) CO2 + D-Ribulose 1,5-bisphosphate <=> 3-Phospho-D-glycerate. Reaction R00024. No gene is listed for this step.
2) 3-Phospho-D-glycerate <=> 3-Phospho-D-glyceroyl phosphate. ATP + 3-Phospho-D-glycerate <=> ADP + 3-Phospho-D-glyceroyl phosphate (R01512, EC 2.7.2.3). Catalysed by phosphoglycerate kinase: L2B8200_00732.
3) 3-Phospho-D-glyceroyl phosphate <=> D-Glyceraldehyde 3-phosphate. D-Glyceraldehyde 3-phosphate + Orthophosphate + NAD+ <=> 3-Phospho-D-glyceroyl phosphate + NADH + H+ (R01061, EC 1.2.1.12). Catalysed by glyceraldehyde 3-phosphate dehydrogenase (phosphorylating): L2B8200_00531.
4) D-Glyceraldehyde 3-phosphate <=> Glycerone phosphate (R01015, EC 5.3.1.1). Catalysed by triosephosphate isomerase (TIM): L2B8200_00337.
5) D-Glyceraldehyde 3-phosphate + Glycerone phosphate <=> D-Fructose 1,6-bisphosphate. D-Fructose 1,6-bisphosphate <=> Glycerone phosphate + D-Glyceraldehyde 3-phosphate (R01068, EC 4.1.2.13). Catalysed by fructose-bisphosphate aldolase, class I: L2B8200_00218.
6) D-Fructose 1,6-bisphosphate <=> D-Fructose 6-phosphate. Reaction R00762. No gene is listed for this step.
7) D-Fructose 6-phosphate + D-Glyceraldehyde 3-phosphate <=> D-Erythrose 4-phosphate + D-Xylulose 5-phosphate. Reaction R01067 (L2B8200_00797), as in step 8 of reaction sequence 1.
8) D-Erythrose 4-phosphate + Glycerone phosphate <=> Sedoheptulose 1,7-bisphosphate. Sedoheptulose 1,7-bisphosphate <=> Glycerone phosphate + D-Erythrose 4-phosphate (R01829, EC 4.1.2.13). Catalysed by fructose-bisphosphate aldolase, class I: L2B8200_00218.
9) From the product of step 7: D-Erythrose 4-phosphate + D-Fructose 6-phosphate <=> Sedoheptulose 7-phosphate + D-Glyceraldehyde 3-phosphate. Reaction R08575 (L2B8200_00318), as in step 7 of reaction sequence 1.
10) From the product of step 8: Sedoheptulose 1,7-bisphosphate <=> Sedoheptulose 7-phosphate. Reaction R01845. No gene is listed for this step.
11) Sedoheptulose 7-phosphate + D-Glyceraldehyde 3-phosphate <=> D-Ribose 5-phosphate + D-Xylulose 5-phosphate. Reaction R01641 (L2B8200_00797), as in step 6 of reaction sequence 1.
12) D-Ribose 5-phosphate <=> D-Ribulose 5-phosphate. Reaction R01056 (L2B8200_00216), as in step 5 of reaction sequence 1.
13) From the product of step 11: D-Xylulose 5-phosphate <=> D-Ribulose 5-phosphate. Reaction R01529 (L2B8200_00123), as in step 4 of reaction sequence 1.
14) D-Ribulose 5-phosphate <=> D-Ribulose 1,5-bisphosphate. Reaction R01523. No gene is listed for this step.

[Further reactions]
- Acetyl-CoA <=> Malonyl-CoA. ATP + Acetyl-CoA + HCO3- <=> ADP + Orthophosphate + Malonyl-CoA (R00742, EC 6.4.1.2). Catalysed by acetyl-CoA carboxylase, biotin carboxylase subunit: L2B8200_00126; acetyl-CoA carboxylase carboxyl transferase subunit alpha: L2B8200_00270; acetyl-CoA carboxylase carboxyl transferase subunit beta: L2B8200_00298; acetyl-CoA carboxylase biotin carboxyl carrier protein: L2B8200_00125.
- Succinate <=> Fumarate. Quinone + Succinate <=> Hydroquinone + Fumarate (R02164, EC 1.3.5.1). Catalysed by succinate dehydrogenase flavoprotein subunit: L2B8200_00619; succinate dehydrogenase iron-sulfur subunit: L2B8200_00618; succinate dehydrogenase cytochrome b subunit: L2B8200_00620.
- Fumarate <=> (S)-Malate. (S)-Malate <=> Fumarate + H2O (R01082, EC 4.2.1.2). Catalysed by fumarate hydratase, class II: L2B8200_00912.
- Oxaloacetate <=> (S)-Malate. (S)-Malate + NAD+ <=> Oxaloacetate + NADH + H+ (R00342, EC 1.1.1.37). Catalysed by malate dehydrogenase: L2B8200_00389.
- Succinate <=> Succinyl-CoA. ATP + Succinate + CoA <=> ADP + Orthophosphate + Succinyl-CoA (R00405, EC 6.2.1.5). Catalysed by succinyl-CoA synthetase alpha subunit: L2B8200_00875; succinyl-CoA synthetase beta subunit: L2B8200_00874.
- Glycine <=> L-Serine. 5,10-Methylenetetrahydrofolate + Glycine + H2O <=> Tetrahydrofolate + L-Serine (R00945, EC 2.1.2.1). Catalysed by glycine hydroxymethyltransferase: L2B8200_00450.
- 2-Phospho-D-glycerate <=> Phosphoenolpyruvate. 2-Phospho-D-glycerate <=> Phosphoenolpyruvate + H2O (R00658, EC 4.2.1.11). Catalysed by enolase 1/2/3: L2B8200_00614.
- 10-Formyltetrahydrofolate <=> 5,10-Methenyltetrahydrofolate. 5,10-Methenyltetrahydrofolate + H2O <=> 10-Formyltetrahydrofolate + H+ (R01655, EC 3.5.4.9). Catalysed by methylenetetrahydrofolate dehydrogenase (NADP+) / methenyltetrahydrofolate cyclohydrolase: L2B8200_00081.
- 5,10-Methenyltetrahydrofolate <=> 5,10-Methylenetetrahydrofolate. 5,10-Methylenetetrahydrofolate + NADP+ <=> 5,10-Methenyltetrahydrofolate + NADPH (R01220, EC 1.5.1.5). Catalysed by methylenetetrahydrofolate dehydrogenase (NADP+) / methenyltetrahydrofolate cyclohydrolase: L2B8200_00081.
- (2R)-3-Sulfolactate <=> 3-Sulfopyruvate. (2R)-3-Sulfolactate + NAD+ <=> 3-Sulfopyruvate + NADH + H+ (R07136, EC 1.1.1.37). Catalysed by malate dehydrogenase: L2B8200_00389.
- L-Aspartate <=> 4-Phospho-L-aspartate. ATP + L-Aspartate <=> ADP + 4-Phospho-L-aspartate (R00480, EC 2.7.2.4). Catalysed by aspartate kinase: L2B8200_00375.
- 4-Phospho-L-aspartate <=> L-Aspartate 4-semialdehyde. L-Aspartate 4-semialdehyde + Orthophosphate + NADP+ <=> 4-Phospho-L-aspartate + NADPH + H+ (R02291, EC 1.2.1.11). Catalysed by aspartate-semialdehyde dehydrogenase: L2B8200_00376.
- D-Fructose 6-phosphate <=> D-Fructose 1,6-bisphosphate. ATP + D-Fructose 6-phosphate <=> ADP + D-Fructose 1,6-bisphosphate (R00756, EC 2.7.1.11). Catalysed by 6-phosphofructokinase 1: L2B8200_00206.
- Sulfite <=> Hydrogen sulfide. Hydrogen sulfide + 3 NADP+ + 3 H2O <=> Sulfite + 3 NADPH + 3 H+ (R00858, EC 1.8.1.2). Catalysed by sulfite reductase (NADPH) flavoprotein alpha-component: L2B8200_00453.
- Pyruvate <=> Phosphoenolpyruvate. ATP + Pyruvate <=> ADP + Phosphoenolpyruvate (R00200, EC 2.7.1.40). Catalysed by pyruvate kinase: L2B8200_00342.
- Pyruvate <=> Acetyl-CoA. Pyruvate + CoA + NAD+ <=> Acetyl-CoA + CO2 + NADH + H+ (R00209, EC 1.2.1.104). Catalysed by pyruvate dehydrogenase E1 component subunit alpha: L2B8200_00250; pyruvate dehydrogenase E1 component subunit beta: L2B8200_00251; dihydrolipoyl dehydrogenase: L2B8200_00584; pyruvate dehydrogenase E2 component (dihydrolipoyllysine-residue acetyltransferase): L2B8200_00252.
- Oxaloacetate <=> Phosphoenolpyruvate. GTP + Oxaloacetate <=> GDP + Phosphoenolpyruvate + CO2 (R00431, EC 4.1.1.32). Catalysed by phosphoenolpyruvate carboxykinase (GTP): L2B8200_00750.
- Oxaloacetate <=> Phosphoenolpyruvate. ITP + Oxaloacetate <=> IDP + Phosphoenolpyruvate + CO2 (R00726, EC 4.1.1.32). Catalysed by phosphoenolpyruvate carboxykinase (GTP): L2B8200_00750.
- 2-Oxoglutarate <=> Succinyl-CoA. 2-Oxoglutarate + CoA + NAD+ <=> Succinyl-CoA + CO2 + NADH + H+ (R08549, EC 1.2.1.105). Catalysed by 2-oxoglutarate dehydrogenase E1 component: L2B8200_00056; dihydrolipoyl dehydrogenase: L2B8200_00584; 2-oxoglutarate dehydrogenase E2 component (dihydrolipoamide succinyltransferase): L2B8200_00057, L2B8200_00414.
- L-Glutamate <=> L-Glutamyl-tRNA(Glu). tRNA(Glu) + L-Glutamate + ATP <=> L-Glutamyl-tRNA(Glu) + Diphosphate + AMP (R05578, EC 6.1.1.17). Catalysed by glutamyl-tRNA synthetase: L2B8200_00464.
- L-Glutamyl-tRNA(Glu) <=> (S)-4-Amino-5-oxopentanoate. L-Glutamyl-tRNA(Glu) + NADPH + H+ <=> (S)-4-Amino-5-oxopentanoate + tRNA(Glu) + NADP+ (R04109, EC 1.2.1.70). Catalysed by glutamyl-tRNA reductase: L2B8200_00696.
- (S)-4-Amino-5-oxopentanoate <=> 5-Aminolevulinate. 5-Aminolevulinate <=> (S)-4-Amino-5-oxopentanoate (R02272, EC 5.4.3.8). Catalysed by glutamate-1-semialdehyde 2,1-aminomutase: L2B8200_00213.
- 5-Aminolevulinate <=> Porphobilinogen. 2 5-Aminolevulinate <=> Porphobilinogen + 2 H2O (R00036, EC 4.2.1.24). Catalysed by porphobilinogen synthase: L2B8200_00664.
- Porphobilinogen <=> Hydroxymethylbilane. 4 Porphobilinogen + H2O <=> Hydroxymethylbilane + 4 Ammonia (R00084, EC 2.5.1.61). Catalysed by hydroxymethylbilane synthase: L2B8200_00304.
- Hydroxymethylbilane <=> Uroporphyrinogen III. Hydroxymethylbilane <=> Uroporphyrinogen III + H2O (R03165, EC 4.2.1.75). Catalysed by uroporphyrinogen-III synthase: L2B8200_00451.
- D-Fructose 6-phosphate <=> D-Fructose 1,6-bisphosphate. Diphosphate + D-Fructose 6-phosphate <=> Orthophosphate + D-Fructose 1,6-bisphosphate (R00764, EC 2.7.1.90). Catalysed by diphosphate-dependent phosphofructokinase: L2B8200_00208.
- L-Serine <=> 5,10-Methylenetetrahydromethanopterin. L-Serine + 5,6,7,8-Tetrahydromethanopterin <=> 5,10-Methylenetetrahydromethanopterin + Glycine + H2O (R09099, EC 2.1.2.1). Catalysed by glycine hydroxymethyltransferase: L2B8200_00450.
- 2-Phospho-D-glycerate <=> 3-Phospho-D-glycerate (R01518, EC 5.4.2.11). Catalysed by 2,3-bisphosphoglycerate-dependent phosphoglycerate mutase: L2B8200_00762.
- alpha-D-Glucose 6-phosphate <=> beta-D-Fructose 6-phosphate (R02740, EC 5.3.1.9). Catalysed by glucose-6-phosphate isomerase: L2B8200_00391.
- 4-Hydroxybenzoate <=> Phenol. 4-Hydroxybenzoate <=> Phenol + CO2 (R01238, EC 4.1.1.61). Catalysed by flavin prenyltransferase: L2B8200_00223; 4-hydroxybenzoate decarboxylase subunit C: L2B8200_00086.
- L-Aspartate 4-semialdehyde <=> (2S,4S)-4-Hydroxy-2,3,4,5-tetrahydrodipicolinate. L-Aspartate 4-semialdehyde + Pyruvate <=> (2S,4S)-4-Hydroxy-2,3,4,5-tetrahydrodipicolinate + H2O (R10147, EC 4.3.3.7). Catalysed by 4-hydroxy-tetrahydrodipicolinate synthase: L2B8200_00374.
- 3'-Phosphoadenylyl sulfate <=> Adenylyl sulfate. 3'-Phosphoadenylyl sulfate + H2O <=> Adenylyl sulfate + Orthophosphate (R00508, EC 3.1.3.7). Catalysed by 3'(2'), 5'-bisphosphate nucleotidase: L2B8200_00822.
- D-Fructose 1-phosphate <=> Glycerone phosphate. D-Fructose 1-phosphate <=> Glycerone phosphate + D-Glyceraldehyde (R02568, EC 4.1.2.13). Catalysed by fructose-bisphosphate aldolase, class I: L2B8200_00218.
- LL-2,6-Diaminoheptanedioate <=> meso-2,6-Diaminoheptanedioate (R02735, EC 5.1.1.7). Catalysed by diaminopimelate epimerase: L2B8200_00448.
- 2,3,4,5-Tetrahydrodipicolinate <=> (2S,4S)-4-Hydroxy-2,3,4,5-tetrahydrodipicolinate. 2,3,4,5-Tetrahydrodipicolinate + NAD+ + H2O <=> (2S,4S)-4-Hydroxy-2,3,4,5-tetrahydrodipicolinate + NADH + H+ (R04198, EC 1.17.1.8). Catalysed by 4-hydroxy-tetrahydrodipicolinate reductase: L2B8200_00377.
- 2,3,4,5-Tetrahydrodipicolinate <=> (2S,4S)-4-Hydroxy-2,3,4,5-tetrahydrodipicolinate. 2,3,4,5-Tetrahydrodipicolinate + NADP+ + H2O <=> (2S,4S)-4-Hydroxy-2,3,4,5-tetrahydrodipicolinate + NADPH + H+ (R04199, EC 1.17.1.8). Catalysed by 4-hydroxy-tetrahydrodipicolinate reductase: L2B8200_00377.

The pathway described above: Microbial metabolism in diverse environments - Chlamydia trachomatis L2b/8200/07
KEGG pathway ctlq01120
Class: Pathway map

[Modules complete in this genome]
- Pentose phosphate pathway (Pentose phosphate cycle) (M00004)
- Pentose phosphate pathway, oxidative phase, glucose-6P => ribulose-5P (M00006)
- Pentose phosphate pathway, non-oxidative phase, fructose-6P => ribose-5P (M00007)
